One subsystem of Lactobacillus crispatus strain UMNLC11 (Tjmoutinho/Lactobacillus), a genome-scale metabolic model of Lactobacillus crispatus: 7 reactions and 8 genes.
The model file names no subsystems; reactions are grouped by the subsystem or pathway that their identifiers have in BiGG, VMH, KEGG or MetaCyc, so a group may be only a fragment of its pathway.

1. D-xylose aldose-ketose-isomerase, EC 5.3.1.5
   Xylose <=> D-Lyxulose  (cytosol)
   Genes: 47770__SBML_DOTLSBML_DOT__peg_._606

2. UTP:alpha-D-glucose-1-phosphate uridylyltransferase, EC 2.7.7.9
   UTP + Glucose-1-phosphate <=> PPi + UDP-glucose  (cytosol)
   Genes: 47770__SBML_DOTLSBML_DOT__peg_._1422

3. rxn05122, EC 3.2.1.67
   H2O + Digalacturonate <=> 2 D-Galacturonate  (cytosol)
   Genes: 47770__SBML_DOTLSBML_DOT__peg_._1959

4. L-ribulose-5-phosphate 3-epimerase, EC 5.-.-.-, 5.1.3.1, 5.1.3.22
   L-ribulose-5-phosphate <=> L-Xylulose 5-phosphate  (cytosol)
   Genes: 47770__SBML_DOTLSBML_DOT__peg_._1132

5. L-Arabitol:NADP+ 1-oxidoreductase, EC 1.1.1.21
   NADP + L-Lyxitol <=> NADPH + H+ + L-Arabinose  (cytosol)
   Genes: 47770__SBML_DOTLSBML_DOT__peg_._1672 or 47770__SBML_DOTLSBML_DOT__peg_._1765

6. L-Arabinose aldose-ketose-isomerase, EC 5.3.1.4
   L-Arabinose <=> L-Ribulose  (cytosol)
   Genes: 47770__SBML_DOTLSBML_DOT__peg_._600

7. L-xylulose 1-phosphate glycolaldehyde-lyase (glycerone-phosphate-forming), EC 4.1.2.19
   L-Xylulose 1-phosphate <=> Glycerone-phosphate + Glycolaldehyde  (cytosol)
   Genes: 47770__SBML_DOTLSBML_DOT__peg_._1447

Subsystem: Pentose and glucuronate interconversions